Lysine biosynthesis in Campylobacter jejuni subsp. jejuni
Subsystem of 32022.895 (emmamglass/PATHGENN), a genome-scale metabolic model of Campylobacter jejuni subsp. jejuni. It holds 11 reactions and 13 genes.
The model file names no subsystems; reactions are grouped by the subsystem or pathway that their identifiers have in BiGG, VMH, KEGG or MetaCyc, so a group may be only a fragment of its pathway.
Gene identifiers with a prefix, such as cjs:CJS3_1097, appear to be sequence matches in KEGG and can belong to other species.

reaction | equation | compartment | EC | gene rule | PMID
N-Succinyl-LL-2,6-diaminoheptanedioate amidohydrolase | N-Succinyl-L-2,6-diaminopimelate + H2O <-> Succinate + LL-2,6-Diaminopimelate | cytosol | 3.5.1.18 | cjs:CJS3_1097 | -
Ll-Dap Aminotransferase | LL-2,6-Diaminopimelate + 2-Oxoglutarate -> tetrahydrodipicolinate + H2O + L-Glutamate + H+ | cytosol | 2.6.1.83 | tid:Thein_0755 | -
N-Succinyl-L-2,6-Diaminoheptanedioate:2-Oxoglutarate Amino-Transferase | N-Succinyl-L-2,6-diaminopimelate + 2-Oxoglutarate <-> N-Succinyl-L-2-amino-6-oxopimelate + L-Glutamate | cytosol | 2.6.1.17 | cjej:N564_00212 | -
Succinyl-Coa:2,3,4,5-Tetrahydropyridine-2,6-Dicarboxylate N-Succinyltransferase | H2O + Succinyl-CoA + tetrahydrodipicolinate <-> N-Succinyl-L-2-amino-6-oxopimelate + CoA | cytosol | 2.3.1.117 | roc:HF520_15045 or cjy:QZ67_01730 | -
(S)-2,3,4,5-tetrahydropyridine-2,6-dicarboxylate:NAD(P)+ oxidoreductase | NAD + tetrahydrodipicolinate <-> Dihydrodipicolinate + NADH + H+ | cytosol | 1.3.1.26 | cju:C8J_0186 | -
(S)-2,3,4,5-tetrahydropyridine-2,6-dicarboxylate:NAD(P)+ oxidoreductase | NADP + tetrahydrodipicolinate <-> NADPH + H+ + Dihydrodipicolinate | cytosol | 1.3.1.26 | cju:C8J_0186 | -
DAPE | LL-2,6-Diaminopimelate <-> meso-2,6-Diaminopimelate | cytosol | 5.1.1.7 | cju:C8J_1430 | -
Udp-N-Acetylmuramoyl-L-Alanyl-D-Glutamate:(L)-Meso-2,6-Diaminoheptanedioate Gamma-Ligase (Adp-Forming) | ATP + meso-2,6-Diaminopimelate + UDP-N-acetylmuramoyl-L-alanyl-D-glutamate -> UDP-N-acetylmuramoyl-L-alanyl-D-gamma-glutamyl-meso-2-6-diaminopimelate + ADP + Phosphate + H+ | cytosol | 6.3.2.13 | cjy:QZ67_01770 | -
UDP-N-acetylmuramoyl-L-alanyl-D-glutamyl-meso-2,6-diaminopimeloyl-D-alanyl-D-alanine synthetase | Ala-Ala + ATP + UDP-N-acetylmuramoyl-L-alanyl-D-gamma-glutamyl-meso-2-6-diaminopimelate <-> ADP + Phosphate + H+ + UDP-N-acetylmuramoyl-L-alanyl-D-glutamyl-6-carboxy-L-lysyl-D-alanyl- D-alanine | cytosol | 6.3.2.10, 6.3.2.15 | hmo:HM1_1592 or cje:Cj0795c or kim:G3T16_04170 | -
DAP-decarboxylase | H+ + meso-2,6-Diaminopimelate -> L-Lysine + CO2 | cytosol | 4.1.1.20 | cje:Cj0314 | -
N6-(L-1,3-Dicarboxypropyl)-L-Lysine:Nad+ Oxidoreductase (L-Lysine-Forming) | Saccharopine + H2O + NAD <-> NADH + 2-Oxoglutarate + L-Lysine + H+ | cytosol | 1.5.1.7 | cje:Cj0172c | -